model_spneumoniaeR6 (BioSystemsUM/BioISO): One carbon pool by folate
Organism: an organism or community that the file does not name
13 reactions and 8 genes.

1. 5,10-Methylenetetrahydrofolate+Glycine+H2O=>Tetrahydrofolate+L-Serine, EC 2.1.2.1
   H2O + 5,10-Methylenetetrahydrofolate + Glycine → Tetrahydrofolate + L-Serine  (cytoplasmic)
   Genes: glyA

2. Tetrahydrofolate+Formate+ATP=>ADP+Orthophosphate+10-Formyltetrahydrofolate, EC 6.3.4.3
   Formate + Tetrahydrofolate + ATP → Orthophosphate + ADP + 10-Formyltetrahydrofolate  (cytoplasmic)
   Genes: fhs

3. 10-Formyltetrahydrofolate+1-(5'-Phosphoribosyl)-5-amino-4-imidazolecarboxamide=>Tetrahydrofolate+1-(5'-Phosphoribosyl)-5-formamido-4-imidazolecarboxamide, EC 2.1.2.3
   10-Formyltetrahydrofolate + 1-(5'-Phosphoribosyl)-5-amino-4-imidazolecarboxamide → Tetrahydrofolate + 1-(5'-Phosphoribosyl)-5-formamido-4-imidazolecarboxamide  (cytoplasmic)
   Genes: purH

4. 10-Formyltetrahydrofolate+5'-Phosphoribosylglycinamide=>Tetrahydrofolate+5'-Phosphoribosyl-N-formylglycinamide, EC 2.1.2.2
   5'-Phosphoribosylglycinamide + 10-Formyltetrahydrofolate → Tetrahydrofolate + 5'-Phosphoribosyl-N-formylglycinamide  (cytoplasmic)
   Genes: purN

5. 5,10-Methenyltetrahydrofolate+H2O<=>10-Formyltetrahydrofolate+H+, EC 3.5.4.9
   H2O + 5,10-Methenyltetrahydrofolate ⇌ H+ + 10-Formyltetrahydrofolate  (cytoplasmic)
   Genes: folD

6. dUMP+5,10-Methylenetetrahydrofolate=>Dihydrofolate+dTMP, EC 2.1.1.45
   5,10-Methylenetetrahydrofolate + dUMP → dTMP + Dihydrofolate  (cytoplasmic)
   Genes: thyA

7. Dihydrofolate+NADPH+H+=>Tetrahydrofolate+NADP+, EC 1.5.1.3
   H+ + Dihydrofolate + NADPH → Tetrahydrofolate + NADP+  (cytoplasmic)
   Genes: dfr

8. Dihydrofolate+NADH+H+=>Tetrahydrofolate+NAD+, EC 1.5.1.3
   NADH + H+ + Dihydrofolate → Tetrahydrofolate + NAD+  (cytoplasmic)
   Genes: dfr

9. 5,10-Methylenetetrahydrofolate+NADP+<=>5,10-Methenyltetrahydrofolate+NADPH, EC 1.5.1.5
   NADP+ + 5,10-Methylenetetrahydrofolate ⇌ 5,10-Methenyltetrahydrofolate + NADPH  (cytoplasmic)
   Genes: fhs or folD

10. Folate+2NADH+2H+=>Tetrahydrofolate+2NAD+, EC 1.5.1.3
   2 NADH + Folate + 2 H+ → Tetrahydrofolate + 2 NAD+  (cytoplasmic)
   Genes: dfr

11. 5,10-Methylenetetrahydrofolate+NADPH+H+=>5-Methyltetrahydrofolate+NADP+, EC 1.5.1.20
   H+ + 5,10-Methylenetetrahydrofolate + NADPH → NADP+ + 5-Methyltetrahydrofolate  (cytoplasmic)
   Genes: metF

12. 5-Methyltetrahydrofolate+L-Homocysteine=>Tetrahydrofolate+L-Methionine, EC 2.1.1.13
   L-Homocysteine + 5-Methyltetrahydrofolate → Tetrahydrofolate + L-Methionine  (cytoplasmic)

13. 5,10-Methylenetetrahydrofolate+NADH+H+=>5-Methyltetrahydrofolate+NAD+, EC 1.5.1.20
   NADH + H+ + 5,10-Methylenetetrahydrofolate → 5-Methyltetrahydrofolate + NAD+  (cytoplasmic)
   Genes: metF

Genes: fhs, purH, glyA, purN, thyA, folD, dfr, metF